# Nitrogen cycle - Dechloromonas sp. TW-R-39-2
KEGG pathway dech01310
Organism: Dechloromonas sp. TW-R-39-2 (Prokaryotes > Bacteria > Betaproteobacteria > Dechloromonas)
The steps and any description are KEGG's general ones. This genome's genes are matched to them by orthology.
Class: Pathway map

This map is essentially the same as map00910 Nitrogen metabolism, but an emphasis here is how chemical compounds are transformed as a biogeochemical cycle and how different microorganisms are involved in specific transformation processes represented by KEGG module M numbers. They include: nitrogen fixation of converting atmospheric nitrogen to ammonia by diazotrophs, such as Rhizobium and Klebsiella, nitrification or oxidation of ammonia to nitrite and nitrate by denitrifying bacteria, such as Nitrosospira, denitrification or reduction of nitrate ultimately to molecular nitrogen by denitrifying bacteria, such as Pseudomonas, dissimilatory nitrate reduction from nitrate to ammonia by many bacteria including Enterobacteria, and annamox or anaerobic ammonium oxidation for conversion of nitrite and ammonium ion directly to molecular nitrogen by certain Planctomycetota. In the nitrogen cycle, eukaryotes are involved only in the energy-consuming assimilatory nitrate reduction. More details of organism groups responsible for each transformation step can be viewed from Taxonomy mapping.

## Denitrification, nitrate => nitrogen (module M00529, complete in this genome)
(1) Nitrate => Nitrite. Nitrite + Acceptor + H2O <=> Nitrate + Reduced acceptor (R00798, EC 1.7.99.-). Catalysed by assimilatory nitrate reductase catalytic subunit: GBK02_14015; nitrate reductase (cytochrome): napA (GBK02_15570); nitrate reductase (cytochrome), electron transfer subunit: GBK02_15565.
Alternative to step 1: Nitrate => Nitrite. 2 Ferrocytochrome + Nitrate <=> 2 Ferricytochrome + Nitrite + H2O (R03071, EC 1.9.6.1). Catalysed by nitrate reductase (cytochrome): napA.
(2) Nitrite => Nitric oxide. Nitric oxide + H2O + Ferricytochrome c <=> Nitrite + Ferrocytochrome c + H+ (R00783, EC 1.7.2.1). Catalysed by nitrite reductase (NO-forming) / hydroxylamine reductase: GBK02_03020, GBK02_05930, GBK02_12170. Alternatively: Nitric oxide + H2O + Oxidized azurin <=> Nitrite + Reduced azurin + H+ (R00785, EC 1.7.2.1). Catalysed by nitrite reductase (NO-forming) / hydroxylamine reductase: GBK02_03020, GBK02_05930, GBK02_12170.
(3) Nitric oxide => Nitrous oxide. 2 Nitric oxide + 2 Ferrocytochrome c + 2 H+ <=> Nitrous oxide + 2 Ferricytochrome c + H2O (R00294, EC 1.7.2.5). Catalysed by nitric oxide reductase subunit C: GBK02_06305; nitric oxide reductase subunit B: GBK02_06300.
(4) Nitrous oxide => Nitrogen. Nitrogen + 2 Ferricytochrome c + H2O <=> Nitrous oxide + 2 Ferrocytochrome c + 2 H+ (R02804, EC 1.7.2.4). Catalysed by nitrous-oxide reductase: nosZ (GBK02_11970).

## Further reactions
Nitrite => Ammonia. Ammonia + 3 NAD+ + 2 H2O <=> Nitrite + 3 NADH + 3 H+ (R00787, EC 1.7.1.4). Catalysed by nitrite reductase [NAD(P)H] small subunit: nirD (GBK02_13990); nitrite reductase [NAD(P)H] large subunit: GBK02_13995.

## Modules complete in this genome
Denitrification, nitrate => nitrogen (M00529)
Assimilatory nitrate reduction, nitrate => ammonia (M00531)
